One subsystem of 29394.0 (lanl/friendlyNets), a genome-scale metabolic model of Dolosigranulum pigrum: 3 reactions.
The model file names no subsystems; reactions are grouped by the subsystem or pathway that their identifiers have in BiGG, VMH, KEGG or MetaCyc, so a group may be only a fragment of its pathway.

- ATP + Mevalonic acid -> (3R)-5-hydroxy-3-methyl-3-(phosphonatooxy)pentanoate + ADP + H+ in the cytosol. rxn43975_c0 (EC 2.7.1.185), no gene assigned.
- ATP + (3R)-5-hydroxy-3-methyl-3-(phosphonatooxy)pentanoate -> (3R)-3-methyl-3,5-bis(phosphonatooxy)pentanoate + ADP + H+ in the cytosol. (R)-mevalonate 3-phosphate 5-hosphotransferase (EC 2.7.1.186), no gene assigned.
- H+ + (3R)-3-methyl-3,5-bis(phosphonatooxy)pentanoate -> Isopentenyl phosphate + Phosphate + CO2 in the cytosol. rxn41263_c0 (EC 4.1.1.110), no gene assigned.

Subsystem: mevalonate pathway III (archaea)